Cardiolipin Biosynthesis CL(14:0/15:1(11Z)/18:0/25:0) (PW008849)

Organism: Saccharomyces cerevisiae S288C
Source: YMDB

Reactions of these enzymes among the pathway's metabolites:
1. PA(14:0/15:1(11Z)) + Hydrogen Ion + Cytidine triphosphate => Pyrophosphate + CDP-DG(14:0/15:1(11Z)); enzyme: Phosphatidate cytidylyltransferase (CDS1), Phosphatidate cytidylyltransferase, mitochondrial (TAM41)
2. CDP-DG(14:0/15:1(11Z)) + Glycerol 3-phosphate => PGP(16:0/16:0) + Hydrogen Ion + Cytidine monophosphate; enzyme: CDP-diacylglycerol--glycerol-3-phosphate 3-phosphatidyltransferase (PGS1)
3. PGP(16:0/16:0) + water => phosphate + PG(16:0/16:0); enzyme: Phosphatidylglycerophosphatase GEP4, mitochondrial (GEP4)
4. PG(16:0/16:0) + CDP-DG(18:0/25:0) => Cytidine monophosphate + Hydrogen Ion + CL(14:0/15:1(11Z)/18:0/25:0); enzyme: Cardiolipin synthase (CRD1)
5. CL(14:0/15:1(11Z)/18:0/25:0) => 1-MLCL(0:0/16:0/16:0/16:0); enzyme: Cld1p (N1P9W4)
6. 2-MLCL(16:0/16:0/16:0/0:0) => CL(14:0/15:1(11Z)/18:0/25:0); enzyme: Taz1p (N1NWI7)

Proteins:
Probable 1-acyl-sn-glycerol-3-phosphate acyltransferase (SLC1, YDL052C, P33333); Glycerol-3-phosphate O-acyltransferase 1 (GPT1, YBL011W, P32784); Glycerol-3-phosphate O-acyltransferase 2 (GPT2, YKR067W, P36148); Lysophospholipid acyltransferase (ALE1, YOR175C, Q08548); CDP-diacylglycerol--glycerol-3-phosphate 3-phosphatidyltransferase (PGS1, YCL004W, P25578); Phosphatidate cytidylyltransferase (CDS1, YBR029C, P38221); Cardiolipin synthase (CRD1, YDL142C, Q07560); Lipase 5 (TGL5, YOR081C, Q12043); Lipase 4 (TGL4, YKR089C, P36165); Phosphatidylglycerophosphatase GEP4, mitochondrial (GEP4, YHR100C, P38812); Taz1p (N1NWI7); Cld1p (N1P9W4); Mitochondrial distribution and morphology protein 35 (MDM35, YKL053C-A, O60200); Mitochondrial distribution and morphology protein 10 (MDM10, YAL010C, P18409); Maintenance of mitochondrial morphology protein 1 (MMM1, YLL006W, P41800); Mitochondrial distribution and morphology protein 34 (MDM34, YGL219C, P53083); Phosphatidate cytidylyltransferase, mitochondrial (TAM41, YGR046W, P53230); Protein UPS1, mitochondrial (UPS1, YLR193C, Q05776); Lysophosphatidic acid:oleoyl-CoA acyltransferase 1 (LOA1, YPR139C, Q06508); Mitochondrial distribution and morphology protein 12 (MDM12, YOL009C, Q92328)

Metabolites:
Coenzyme A; Glycerol 3-phosphate; Pyrophosphate; LPA(16:0/0:0); Cytidine triphosphate; Palmityl-CoA; Dihydroxyacetone phosphate; Cytidine monophosphate; NADPH; NADP; hexadec-2-enoyl-CoA; palmitoyl-CoA; hydron; water; phosphate; PA(16:0/16:1(9Z)); CL(14:0/15:1(11Z)/18:0/25:0); 1-MLCL(0:0/16:0/16:0/16:0); 2-MLCL(16:0/16:0/16:0/0:0); CDP-DG(14:0/15:1(11Z)); CDP-DG(18:0/25:0); PA(14:0/15:1(11Z)); PGP(16:0/16:0); PG(16:0/16:0); Glycerone phosphate